Pathway: Histidine metabolism - Burkholderia cenocepacia DWS 37E-2
KEGG pathway bcew00340
Organism: Burkholderia cenocepacia DWS 37E-2 (Prokaryotes > Bacteria > Betaproteobacteria > Burkholderia)
Derived from the reference map by orthology, which does not show that the pathway is active here.
Only part of this genome's gene assignments is listed here.
Class: Metabolism > Amino acid metabolism

[Histidine biosynthesis, PRPP => histidine (module M00026, complete in this genome)]
(1) 5-Phospho-alpha-D-ribose 1-diphosphate <=> 1-(5-Phospho-D-ribosyl)-ATP. 1-(5-Phospho-D-ribosyl)-ATP + Diphosphate <=> ATP + 5-Phospho-alpha-D-ribose 1-diphosphate (R01071, EC 2.4.2.17). Catalysed by ATP phosphoribosyltransferase: hisG (DM40_1141); ATP phosphoribosyltransferase regulatory subunit: hisZ (DM40_2400).
(2) 1-(5-Phospho-D-ribosyl)-ATP => Phosphoribosyl-AMP. 1-(5-Phospho-D-ribosyl)-ATP + H2O <=> Phosphoribosyl-AMP + Diphosphate (R04035, EC 3.6.1.31). Catalysed by phosphoribosyl-ATP pyrophosphohydrolase: hisE (DM40_1150).
(3) Phosphoribosyl-AMP => 5-(5-Phospho-D-ribosylaminoformimino)-1-(5-phosphoribosyl)-imidazole-4-carboxamide. Phosphoribosyl-AMP + H2O <=> 5-(5-Phospho-D-ribosylaminoformimino)-1-(5-phosphoribosyl)-imidazole-4-carboxamide (R04037, EC 3.5.4.19). Catalysed by phosphoribosyl-AMP cyclohydrolase: DM40_1149.
(4) 5-(5-Phospho-D-ribosylaminoformimino)-1-(5-phosphoribosyl)-imidazole-4-carboxamide <=> N-(5'-Phospho-D-1'-ribulosylformimino)-5-amino-1-(5''-phospho-D-ribosyl)-4-imidazolecarboxamide (R04640, EC 5.3.1.16). Catalysed by phosphoribosylformimino-5-aminoimidazole carboxamide ribotide isomerase: hisA (DM40_1147).
(5) N-(5'-Phospho-D-1'-ribulosylformimino)-5-amino-1-(5''-phospho-D-ribosyl)-4-imidazolecarboxamide => D-erythro-1-(Imidazol-4-yl)glycerol 3-phosphate. N-(5'-Phospho-D-1'-ribulosylformimino)-5-amino-1-(5''-phospho-D-ribosyl)-4-imidazolecarboxamide + L-Glutamine <=> D-erythro-1-(Imidazol-4-yl)glycerol 3-phosphate + 1-(5'-Phosphoribosyl)-5-amino-4-imidazolecarboxamide + L-Glutamate (R04558, EC 4.3.2.10). Catalysed by imidazole glycerol-phosphate synthase subunit HisF: hisF (DM40_1148); imidazole glycerol-phosphate synthase subunit HisH: hisH (DM40_1146).
(6) D-erythro-1-(Imidazol-4-yl)glycerol 3-phosphate => 3-(Imidazol-4-yl)-2-oxopropyl phosphate. D-erythro-1-(Imidazol-4-yl)glycerol 3-phosphate <=> 3-(Imidazol-4-yl)-2-oxopropyl phosphate + H2O (R03457, EC 4.2.1.19). Catalysed by imidazoleglycerol-phosphate dehydratase: DM40_1144.
(7) 3-(Imidazol-4-yl)-2-oxopropyl phosphate <=> L-Histidinol phosphate. L-Histidinol phosphate + 2-Oxoglutarate <=> 3-(Imidazol-4-yl)-2-oxopropyl phosphate + L-Glutamate (R03243, EC 2.6.1.9). Catalysed by histidinol-phosphate aminotransferase: hisC (DM40_1143), hisC (DM40_407).
(8) L-Histidinol phosphate => L-Histidinol. L-Histidinol phosphate + H2O <=> L-Histidinol + Orthophosphate (R03013, EC 3.1.3.15). Catalysed by histidinol-phosphatase: DM40_1449.
(9) L-Histidinol => L-Histidinal. L-Histidinol + NAD+ <=> L-Histidinal + NADH + H+ (R03012, EC 1.1.1.23). Catalysed by histidinol dehydrogenase: hisD (DM40_1142).
(10) L-Histidinal => L-Histidine. L-Histidinal + H2O + NAD+ <=> L-Histidine + NADH + H+ (R01163, EC 1.1.1.23). Catalysed by histidinol dehydrogenase: hisD.

[Histidine degradation, histidine => N-formiminoglutamate => glutamate (module M00045, complete in this genome)]
(1) L-Histidine => Urocanate. L-Histidine <=> Urocanate + Ammonia (R01168, EC 4.3.1.3). Catalysed by histidine ammonia-lyase: hutH (DM40_2817), DM40_5313.
(2) Urocanate => 4-Imidazolone-5-propanoate. 4-Imidazolone-5-propanoate <=> Urocanate + H2O (R02914, EC 4.2.1.49). Catalysed by urocanate hydratase: hutU (DM40_2815).
(3) 4-Imidazolone-5-propanoate => N-Formimino-L-glutamate. 4-Imidazolone-5-propanoate + H2O <=> N-Formimino-L-glutamate (R02288, EC 3.5.2.7). Catalysed by imidazolonepropionase: hutI (DM40_2813).
(4) N-Formimino-L-glutamate => N-Formyl-L-glutamate. N-Formimino-L-glutamate + H2O <=> N-Formyl-L-glutamate + Ammonia (R02286, EC 3.5.3.13). Catalysed by formimidoylglutamate deiminase: hutF (DM40_2812).
(5) N-Formyl-L-glutamate => L-Glutamate. N-Formyl-L-glutamate + H2O <=> Formate + L-Glutamate (R00525, EC 3.5.1.68). Catalysed by N-formylglutamate deformylase: hutG (DM40_2811).

[Further reactions]
- L-Glutamate + L-Cysteine => gamma-L-Glutamyl-L-cysteine. ATP + L-Glutamate + L-Cysteine <=> ADP + Orthophosphate + gamma-L-Glutamyl-L-cysteine (R00894, EC 6.3.2.2). Catalysed by glutamate---cysteine ligase: gshA (DM40_466), gshA (DM40_745).
- L-Histidine => Hercynine. L-Histidine + 3 S-Adenosyl-L-methionine + H+ <=> Hercynine + 3 S-Adenosyl-L-homocysteine (R01169, EC 2.1.1.44). Catalysed by L-histidine Nalpha-methyltransferase: egtD (DM40_798).
- Imidazole-4-acetaldehyde => Imidazole-4-acetate. Imidazole-4-acetaldehyde + NAD+ + H2O <=> Imidazole-4-acetate + NADH + H+ (R04065, EC 1.2.1.3). Catalysed by aldehyde dehydrogenase (NAD+): DM40_2368, DM40_4056, DM40_52, DM40_5489, DM40_5510, DM40_5514, DM40_5583, DM40_5815.

[Modules complete in this genome]
- Histidine biosynthesis, PRPP => histidine (M00026)
- Histidine degradation, histidine => N-formiminoglutamate => glutamate (M00045)
